Pathway: D-Amino acid metabolism - Bacillus subtilis subsp. subtilis BAB-1
KEGG pathway bsy00470
Organism: Bacillus subtilis subsp. subtilis BAB-1 (Prokaryotes > Bacteria > Bacilli > Bacillus)
Projected from a reference pathway through KEGG orthologs, so not all of it need apply to this organism.
Class: Metabolism > Metabolism of other amino acids

[Reactions]
  D-Ornithine <=> 5-Amino-2-oxopentanoic acid. D-Ornithine + 2-Oxo acid <=> 5-Amino-2-oxopentanoic acid + D-Amino acid (R02459, EC 2.6.1.21). Catalysed by D-alanine transaminase: I653_04870.
  D-Arginine <=> 5-Guanidino-2-oxopentanoate. D-Arginine + 2-Oxo acid <=> 5-Guanidino-2-oxopentanoate + D-Amino acid (R02924, EC 2.6.1.21). Catalysed by D-alanine transaminase: I653_04870.
  L-Arginine <=> D-Arginine (R00567, EC 5.1.1.10). Catalysed by amino-acid racemase: I653_16730.
  L-Alanine <=> D-Alanine (R00401, EC 5.1.1.1). Catalysed by alanine racemase: alr (I653_02375), I653_09125.
  D-Alanine <=> Pyruvate. D-Alanine + 2-Oxoglutarate <=> Pyruvate + D-Glutamate (R01148, EC 2.6.1.21). Catalysed by D-alanine transaminase: I653_04870.
  D-Alanine => D-Alanyl-D-alanine. ATP + 2 D-Alanine <=> ADP + Orthophosphate + D-Alanyl-D-alanine (R01150, EC 6.3.2.4). Catalysed by D-alanine-D-alanine ligase: ddl (I653_02335).
  D-Alanine <=> Pyruvate. D-Amino acid + Pyruvate <=> 2-Oxo acid + D-Alanine (R01344, EC 2.6.1.21). Catalysed by D-alanine transaminase: I653_04870.
  D-Alanine => O-D-Alanyl-poly(ribitol phosphate). ATP + D-Alanine + Poly(ribitol phosphate) <=> AMP + Diphosphate + O-D-Alanyl-poly(ribitol phosphate) (R02718, EC 6.1.1.13). Catalysed by D-alanine--poly(phosphoribitol) ligase subunit 1: I653_18900; D-alanine--poly(phosphoribitol) ligase subunit 2: I653_18910.
  L-Glutamine <=> D-Glutamine (R00579, EC 5.1.1.10). Catalysed by amino-acid racemase: I653_16730.
  D-Glutamine => D-Glutamate. D-Glutamine + H2O <=> D-Glutamate + Ammonia (R01579, EC 3.5.1.2). Catalysed by glutaminase: I653_07620, I653_01185; phosphoribosylformylglycinamidine synthase subunit PurQ / glutaminase: I653_03225.
  D-Glutamate => UDP-N-acetylmuramoyl-L-alanyl-D-glutamate. ATP + UDP-N-acetylmuramoyl-L-alanine + D-Glutamate <=> ADP + Orthophosphate + UDP-N-acetylmuramoyl-L-alanyl-D-glutamate (R02783, EC 6.3.2.9). Catalysed by UDP-N-acetylmuramoylalanine--D-glutamate ligase: murD (I653_07825).
  N-Acetyl-D-glutamate <=> N-Acetyl-L-glutamate (R13097, EC 5.1.1.25). Catalysed by L-Ala-D/L-Glu epimerase / N-acetyl-D-glutamate racemase: I653_06650.
  L-Glutamate <=> D-Glutamate (R00260, EC 5.1.1.3). Catalysed by glutamate racemase: I653_13545, I653_12725.
  L-Serine <=> D-Serine (R00589, EC 5.1.1.10). Catalysed by amino-acid racemase: I653_16730.
  D-Serine <=> Pyruvate. D-Serine <=> Pyruvate + Ammonia (R00221, EC 4.3.1.18). Catalysed by D-serine dehydratase: I653_11385.
  L-Ornithine <=> D-Ornithine (R00672, EC 5.1.1.10). Catalysed by amino-acid racemase: I653_16730.
  D-Phenylalanine <=> Phenylpyruvate. D-Phenylalanine + 2-Oxoglutarate <=> Phenylpyruvate + D-Glutamate (R01582, EC 2.6.1.21). Catalysed by D-alanine transaminase: I653_04870.
  L-Cysteine <=> D-Cysteine (R00903, EC 5.1.1.10). Catalysed by amino-acid racemase: I653_16730.
  LL-2,6-Diaminoheptanedioate <=> meso-2,6-Diaminoheptanedioate (R02735, EC 5.1.1.7). Catalysed by diaminopimelate epimerase: dapF (I653_15500).
  meso-2,6-Diaminoheptanedioate => L-Lysine. meso-2,6-Diaminoheptanedioate <=> L-Lysine + CO2 (R00451, EC 4.1.1.20). Catalysed by diaminopimelate decarboxylase: I653_11170.
  L-Lysine <=> D-Lysine (R00460, EC 5.1.1.10). Catalysed by amino-acid racemase: I653_16730.
  D-Lysine => 6-Amino-2-oxohexanoate. D-Lysine + 2-Oxo acid <=> 6-Amino-2-oxohexanoate + D-Amino acid (R02851, EC 2.6.1.21). Catalysed by D-alanine transaminase: I653_04870.
